Purine metabolism in an organism or community that the file does not name
Subsystem of Model Exported from COBRA Toolbox (emilpaulitz/PCM), a genome-scale metabolic model of an organism or community that the file does not name. It holds 39 reactions and 54 genes.

1. 1-(5'-phosphoribosyl)-5-amino-4-(N-succinocarboxamide)-imidazole AMP-lyase (R04559), EC 4.3.2.2
   (2S)-2-[5-amino-1-(5-O-phosphonato-beta-D-ribosyl)imidazole-4-carboxamido]succinate → Fumarate + 5-amino-1-(5-phospho-D-ribosyl)imidazole-4-carboxamide  (chloroplast)

2. ATP:dAMP phosphotransferase (R01547), EC 2.7.4.3
   Adenosine 5-triphosphate + dAMP ⇌ Adenosine 5-diphosphate + dADP  (chloroplast)
   Genes: LOC104436131 or lcl_NC_052622.1_prot_XP_010037911.1_3292

3. ATP:AMP phosphotransferase (R00127), EC 2.7.4.3
   Adenosine 5-triphosphate + Adenosine 5-monophosphate ⇌ 2 Adenosine 5-diphosphate  (chloroplast)
   Genes: LOC104436131

4. ATP:nucleoside-diphosphate phosphotransferase (R00331), EC 2.7.4.6
   Adenosine 5-triphosphate + H+, proton + NDP ⇌ Adenosine 5-diphosphate + Nucleoside triphosphate  (chloroplast)
   Genes: LOC104426190

5. ATP:IDP phosphotransferase (R00722), EC 2.7.4.6
   Adenosine 5-triphosphate + H+, proton + IDP ⇌ Adenosine 5-diphosphate + ITP  (chloroplast)
   Genes: LOC104426190

6. ATP:dIDP phosphotransferase (R03530), EC 2.7.4.6
   Adenosine 5-triphosphate + H+, proton + dIDP ⇌ Adenosine 5-diphosphate + dITP  (chloroplast)
   Genes: LOC104426190

7. ATP:GMP phosphotransferase (R00332), EC 2.7.4.8
   Adenosine 5-triphosphate + GMP ⇌ Adenosine 5-diphosphate + Guanosine diphosphate + 2 H+, proton  (chloroplast)
   Note: Imported from aragem model, gpr from Uniprot

8. 1-(5-phospho-D-ribosyl)-5-amino-4-imidazolecarboxylate carboxy-lyase (R04209), EC 4.1.1.21
   H+, proton + 5-amino-1-(5-phosphonato-D-ribosyl)imidazolium-4-carboxylate ⇌ CO2, carbon dioxide + 5-Aminoimidazole ribonucleotide  (chloroplast)

9. ATP:dGDP phosphotransferase (R01857), EC 2.7.4.6
   Adenosine 5-triphosphate + H+, proton + dGDP → Adenosine 5-diphosphate + dGTP  (chloroplast)
   Genes: LOC104426190

10. D-Ribose 1,5-phosphomutase (R01057), EC 5.4.2.2
   alpha-D-Ribose 1-phosphate ⇌ 2 H+, proton + D-Ribose 5-phosphate  (chloroplast)
   Genes: LOC104424364 or lcl_NC_052622.1_prot_XP_010035060.2_149

11. IMP:NAD+ oxidoreductase (R01130), EC 1.1.1.205
   H2O, water + NAD+ + H+, proton + Inosine 5-Monophosphate ⇌ NADH + Xanthosine 5'-phosphate  (chloroplast)
   Note: Evidence and GPR from Uniprot or BRENDA

12. xanthosine-5'-phosphate:L-glutamine amido-ligase (AMP-forming) (R01231), EC 6.3.5.2
   H2O, water + Adenosine 5-triphosphate + Glutamine + Xanthosine 5'-phosphate → Diphosphate, Pyrophosphate + Adenosine 5-monophosphate + Glutamate + 2 H+, proton + GMP  (chloroplast)
   Genes: lcl_NC_052620.1_prot_XP_010027702.2_329
   Note: Evidence and GPR from Uniprot or BRENDA

13. AMP:diphosphate phospho-D-ribosyltransferase (R00190), EC 2.4.2.7
   Diphosphate, Pyrophosphate + Adenosine 5-monophosphate ⇌ 5-Phosphoribosyl 1-pyrophosphate + Adenine  (chloroplast)
   Genes: LOC104449269

14. adenosine:phosphate alpha-D-ribosyltransferase (R01561), EC 2.4.2.1
   Orthophosphate + 2 H+, proton + Adenosine ⇌ Adenine + alpha-D-Ribose 1-phosphate  (chloroplast)
   Genes: Potri.001G272700 or Potri.015G038800 or Potri.006G095000 or Potri.005G239900 or Potri.003G126800 or Potri.012G047600 or Potri.001G464400 or Potri.002G167800 or Potri.016G107300 or Potri.009G040200 or Potri.001G104600 or Potri.003G125400 or Potri.016G109300 or Potri.001G272800 or Potri.001G106100 or Potri.011G162500 or Potri.016G033200 or Potri.001G246900 or Potri.009G067200 or Potri.014G094900 or Potri.002G021800 or Potri.009G067100 or Potri.006G035400
   Note: Evidence and GPR from Uniprot or BRENDA

15. 5-phosphoribosylamine:diphosphate phospho-alpha-D-ribosyltransferase (glutamate-amidating) (R01072), EC 2.4.2.14
   Diphosphate, Pyrophosphate + Glutamate + 5-phospho-beta-D-ribosylaminium ⇌ H2O, water + Glutamine + 5-Phosphoribosyl 1-pyrophosphate  (chloroplast)
   Genes: lcl_NC_052618.1_prot_XP_010066233.2_1650

16. IMP 1,2-hydrolase (decyclizing) (R01127), EC 3.5.4.10
   H2O, water + Inosine 5-Monophosphate ⇌ 5-Formamidoimidazole-4-carboxamide ribotide  (chloroplast)
   Genes: LOC104432108 or LOC104432451 or lcl_NC_052612.1_prot_XP_010043217.2_1038 or lcl_NC_052612.1_prot_XP_039173115.1_1061

17. ATP pyrophosphohydrolase (R00087)
   H2O, water + Adenosine 5-triphosphate → Diphosphate, Pyrophosphate + Adenosine 5-monophosphate + H+, proton  (chloroplast)

18. adenosine 5'-monophosphate phosphohydrolase (R00183), EC 3.1.3.5
   H2O, water + Adenosine 5-monophosphate → Orthophosphate + Adenosine  (chloroplast)
   Genes: lcl_NC_052614.1_prot_XP_010024876.2_2550
   Note: Evidence and GPR from Uniprot or BRENDA

19. adenosine aminohydrolase (R01560), EC 3.5.4.4
   H2O, water + H+, proton + Adenosine → Ammonia + Inosine  (chloroplast)
   Genes: Potri.011G000100
   Note: Evidence and GPR from Uniprot or BRENDA

20. inosine:phosphate alpha-D-ribosyltransferase (R01863), EC 2.4.2.1
   Orthophosphate + 2 H+, proton + Inosine → alpha-D-Ribose 1-phosphate + Hypoxanthine  (chloroplast)
   Genes: Potri.001G272700 or Potri.015G038800 or Potri.006G095000 or Potri.005G239900 or Potri.003G126800 or Potri.012G047600 or Potri.001G464400 or Potri.002G167800 or Potri.016G107300 or Potri.009G040200 or Potri.001G104600 or Potri.003G125400 or Potri.016G109300 or Potri.001G272800 or Potri.001G106100 or Potri.011G162500 or Potri.016G033200 or Potri.001G246900 or Potri.009G067200 or Potri.014G094900 or Potri.002G021800 or Potri.009G067100 or Potri.006G035400
   Note: Evidence and GPR from Uniprot or BRENDA

21. inosine ribohydrolase (R01770), EC 3.2.2.1, 3.2.2.2
   H2O, water + Inosine → D-Ribose + Hypoxanthine  (chloroplast)
   Genes: Potri.007G144600 or Potri.013G028500 or Potri.010G027000 or Potri.008G197400 or Potri.008G197500
   Note: Evidence and GPR from Uniprot or BRENDA

22. AMP aminohydrolase (R00181), EC 3.5.4.17, 3.5.4.6
   H2O, water + Adenosine 5-monophosphate + H+, proton → Ammonia + Inosine 5-Monophosphate  (chloroplast)
   Genes: Potri.006G102000 or Potri.016G119300 or Potri.010G034800
   Note: Evidence and GPR from Uniprot or BRENDA

23. IMP_L-Aspartate ligase (IMPAL_h), EC 6.3.4.4
   Guanosine triphosphate + Aspartate + Inosine 5-Monophosphate → Orthophosphate + Guanosine diphosphate + 2 H+, proton + adenylo-succinate  (chloroplast)
   Genes: lcl_NC_052615.1_prot_XP_010052865.2_955

24. (S)-ureidoglycolate amidohydrolase (decarboxylating) (R00469), EC 3.5.1.116
   H2O, water + 2 H+, proton + (S)-Ureidoglycolate → CO2, carbon dioxide + 2 Ammonia + Glyoxylate  (chloroplast)
   Genes: Potri.010G076100
   Note: Evidence and GPR from Uniprot or BRENDA

25. guanosine:phosphate alpha-D-ribosyltransferase (R02147), EC 2.4.2.1, 2.4.2.15
   Orthophosphate + 2 H+, proton + Guanosine → alpha-D-Ribose 1-phosphate + Guanine  (chloroplast)
   Genes: Potri.001G272700 or Potri.015G038800 or Potri.006G095000 or Potri.005G239900 or Potri.003G126800 or Potri.012G047600 or Potri.001G464400 or Potri.002G167800 or Potri.016G107300 or Potri.009G040200 or Potri.001G104600 or Potri.003G125400 or Potri.016G109300 or Potri.001G272800 or Potri.001G106100 or Potri.011G162500 or Potri.016G033200 or Potri.001G246900 or Potri.009G067200 or Potri.014G094900 or Potri.002G021800 or Potri.009G067100 or Potri.006G035400
   Note: Evidence and GPR from Uniprot or BRENDA

26. allantoate amidinohydrolase (decarboxylating) (R02423), EC 3.5.3.9
   H2O, water + H+, proton + Allantoate → CO2, carbon dioxide + Ammonia + (S)-Ureidoglycine  (chloroplast)
   Genes: Potri.001G160100
   Note: Evidence and GPR from Uniprot or BRENDA

27. ureidoglycine aminohydrolase; (R05554), EC 3.5.3.26
   H2O, water + H+, proton + (S)-Ureidoglycine → Ammonia + (S)-Ureidoglycolate  (chloroplast)
   Genes: Potri.001G150800 or Potri.003G083600
   Note: Evidence and GPR from Uniprot or BRENDA

28. ATP:guanosine 5'-phosphotransferase (R01228), EC 2.7.1.73
   Adenosine 5-triphosphate + H+, proton + Guanosine → Adenosine 5-diphosphate + GMP  (chloroplast)
   Note: Evidence and GPR from Uniprot or BRENDA

29. guanosine 5'-monophosphate phosphohydrolase (R01227), EC 3.1.3.5
   H2O, water + GMP → Orthophosphate + 2 H+, proton + Guanosine  (chloroplast)
   Genes: lcl_NC_052614.1_prot_XP_010024876.2_2550
   Note: Evidence and GPR from Uniprot or BRENDA

30. N6-(1,2-dicarboxyethyl)AMP AMP-lyase (fumarate-forming) (R01083), EC 4.3.2.2
   adenylo-succinate → Adenosine 5-monophosphate + Fumarate  (chloroplast)

31. ATP:GDP phosphotransferase (R00330), EC 2.7.4.6
   Adenosine 5-triphosphate + Guanosine diphosphate → Adenosine 5-diphosphate + Guanosine triphosphate  (chloroplast)
   Genes: LOC104426190

32. ATP:GTP 3'-diphosphotransferase (R00429), EC 2.7.6.5
   Adenosine 5-triphosphate + Guanosine triphosphate → Adenosine 5-monophosphate + Guanosine 3'-diphosphate 5'-triphosphate  (chloroplast)
   Genes: LOC104422981
   Note: Imported from aragem model, gpr from Uniprot

33. inosine 5'-monophosphate phosphohydrolase (R01126), EC 3.1.3.5, 3.1.3.99
   H2O, water + Inosine 5-Monophosphate → Orthophosphate + Inosine  (chloroplast)
   Genes: lcl_NC_052614.1_prot_XP_010024876.2_2550
   Note: Evidence and GPR from Uniprot or BRENDA

34. P1,P4-bis(5'-guanosyl)-tetraphosphate guanylylhydrolase (R01232), EC 3.6.1.17
   H2O, water + P1,P4-Bis(5'-guanosyl) tetraphosphate → Guanosine triphosphate + 4 H+, proton + GMP  (chloroplast)
   Genes: LOC104421153
   Note: Evidence and GPR from Uniprot or BRENDA

35. xanthosine 5'-phosphate phosphohydrolase (R02719), EC 3.1.3.5
   H2O, water + Xanthosine 5'-phosphate → Orthophosphate + 2 H+, proton + Xanthosine  (chloroplast)
   Genes: lcl_NC_052614.1_prot_XP_010024876.2_2550
   Note: Evidence and GPR from Uniprot or BRENDA

36. (S)-allantoin amidohydrolase (R02425), EC 3.5.2.5
   H2O, water + (S)-Allantoin → Allantoate  (chloroplast)
   Genes: Potri.004G041800 or Potri.011G051100
   Note: Evidence and GPR from Uniprot or BRENDA

37. allantoate amidinohydrolase (R02422), EC 3.5.3.4
   H2O, water + Allantoate → Urea + (S)-Ureidoglycolate  (chloroplast)
   Note: Evidence and GPR from Uniprot or BRENDA

38. xanthosine-5'-phosphate:ammonia ligase (AMP-forming) (R01230), EC 6.3.5.2
   Adenosine 5-triphosphate + Ammonia + Xanthosine 5'-phosphate → Diphosphate, Pyrophosphate + Adenosine 5-monophosphate + 2 H+, proton + GMP  (chloroplast)
   Note: Evidence and GPR from Uniprot or BRENDA

39. ATP:dADP phosphotransferase (R01137), EC 2.7.4.6
   Adenosine 5-triphosphate + dADP → Adenosine 5-diphosphate + dATP  (chloroplast)
   Genes: LOC104426190